Lipopolysaccharide biosynthesis in Providencia rettgeri DSM 1131
Subsystem of AGORA2 Providencia rettgeri DSM 1131, a genome-scale metabolic model of Providencia rettgeri DSM 1131, version 2.01. It holds 30 reactions and 27 genes.
Reactions are grouped by the subsystem they have in other AGORA2 strains.

- D-Arabinose 5-phosphate + H2O + Phosphoenolpyruvate ⇌ 3-Deoxy-D-manno-octulosonate 8-phosphate + phosphate in the cytoplasm. 3-deoxy-D-manno-octulosonic-acid 8-phosphate synthease, reversible (EC 2.5.1.55), encoded by 521000.6.peg.1950.
- H2O + 3-Deoxy-D-manno-octulosonate 8-phosphate → 3-Deoxy-D-manno-2-octulosonate + phosphate in the cytoplasm. 3-deoxy-manno-octulosonate-8-phosphatase (EC 3.1.3.45), encoded by 521000.6.peg.3493.
- CTP + 3-Deoxy-D-manno-2-octulosonate → CMP-3-deoxy-D-manno-octulosonate + Diphosphate in the cytoplasm. 3-deoxy-manno-octulosonate cytidylyltransferase (EC 2.7.7.38), encoded by 521000.6.peg.2781.
- CMP-3-deoxy-D-manno-octulosonate + KDO-lipid IV(A) ⇌ CMP + H+ + KDO(2)-lipid IV(A) in the cytoplasm. 3-deoxy-D-manno-octulosonic acid transferase (EC 2.4.99.13), encoded by 521000.6.peg.1632.
- Dodecanoyl-ACP (n-C12:0ACP) + KDO(2)-lipid IV(A) → acyl carrier protein + KDO(2)-lipid IV(A) with laurate in the cytoplasm. Endotoxin Synthesis (lauroyl transferase) (EC 2.3.1.-), encoded by 521000.6.peg.2247 or 521000.6.peg.2931.
- KDO(2)-lipid IV(A) with laurate + Myristoyl-ACP (n-C14:0ACP) → acyl carrier protein + KDO(2)-lipid (A) in the cytoplasm. Endotoxin Synthesis (myristoyl transferase) (EC 2.3.1.-), encoded by 521000.6.peg.2315.
- ADP-L-glycero-D-manno-heptose + KDO(2)-lipid (A) → ADP + H+ + heptosyl-kdo2-lipidA in the cytoplasm. heptosyltransferase I (LPS core synthesis) (EC 2.4.1.-), encoded by 521000.6.peg.1634.
- ADP-L-glycero-D-manno-heptose + heptosyl-kdo2-lipidA → ADP + H+ + heptosyl-heptosyl-kdo2-lipidA in the cytoplasm. heptosyltransferase II (LPS core synthesis) (EC 2.4.1.-), encoded by 521000.6.peg.1635.
- ATP + heptosyl-heptosyl-kdo2-lipidA → ADP + H+ + phospho-heptosyl-heptosyl-kdo2-lipidA in the cytoplasm. LPS heptose kinase I (LPS core synthesis) (EC 2.7.1.166), encoded by 521000.6.peg.1625.
- ADP-L-glycero-D-manno-heptose + phospho-heptosyl-heptosyl-kdo2-lipidA → ADP + H+ + heptosyl-phospho-heptosyl-heptosyl-kdo2-lipidA in the cytoplasm. heptosyltransferase III (LPS core synthesis) (EC 2.4.1.-), encoded by 521000.6.peg.1623.
- ATP + heptosyl-phospho-heptosyl-heptosyl-kdo2-lipidA → ADP + H+ + phospho-heptosyl-phospho-heptosyl-heptosyl-kdo2-lipidA in the cytoplasm. LPS heptose kinase II (LPS core synthesis) (EC 2.7.1.167), encoded by 521000.6.peg.1589.
- CMP-3-deoxy-D-manno-octulosonate + phospho-heptosyl-phospho-heptosyl-heptosyl-kdo2-lipidA → CMP + H+ + kdo-phospho-heptosyl-phospho-heptosyl-heptosyl-kdo2-lipidA in the cytoplasm. 3-deoxy-D-manno-octulosonic acid transferase III (LPS core biosynthesis) (EC 2.4.99.12), no gene assigned.
- dTDP-L-rhamnose + kdo-phospho-heptosyl-phospho-heptosyl-heptosyl-kdo2-lipidA → dTDP + H+ + inner core oligosaccharide lipid A (E coli) in the cytoplasm. rhamnosyltransferase I (LPS core biosynthesis) (EC 2.4.1.-), no gene assigned.
- inner core oligosaccharide lipid A (E coli) + UDPglucose → glucosyl-inner core oligosaccharide lipid A + H+ + UDP in the cytoplasm. glucosyltransferase I (LPS core synthesis) (EC 2.4.1.-), encoded by 521000.6.peg.1624.
- glucosyl-inner core oligosaccharide lipid A + UDPglucose → galactosyl-glucosyl-inner core oligosaccharide lipid A + H+ + UDP in the cytoplasm. galactosyltransferase I (LPS core synthesis) (EC 2.4.1.-), no gene assigned.
- galactosyl-glucosyl-inner core oligosaccharide lipid A + UDPglucose → glucosyl-galactosyl-glucosyl-inner core oligosaccharide lipid A + H+ + UDP in the cytoplasm. glucosyltransferase II (LPS core synthesis) (EC 2.4.1.-), encoded by 521000.6.peg.1626 or 521000.6.peg.552.
- glucosyl-galactosyl-glucosyl-inner core oligosaccharide lipid A + UDPglucose → glucosyl-glucosyl-galactosyl-glucosyl-inner core oligosaccharide lipid A + H+ + UDP in the cytoplasm. glucosyltransferase III (LPS core synthesis) (EC 2.4.1.-), no gene assigned.
- ADP-L-glycero-D-manno-heptose + glucosyl-glucosyl-galactosyl-glucosyl-inner core oligosaccharide lipid A → ADP + core oligosaccharide lipid A + H+ in the cytoplasm. heptosyltransferase IV (LPS core synthesis) (EC 2.4.1.56), encoded by 521000.6.peg.1629.
- CMP-3-deoxy-D-manno-octulosonate + 2,3,23-Tetrakis(beta-hydroxymyristoyl)-D-glucosaminyl-1,6-beta-D-glucosamine 1,4-bisphosphate → CMP + H+ + KDO-lipid IV(A) in the cytoplasm. 3-deoxy-D-manno-octulosonic acid transferase (EC 2.4.99.12), encoded by 521000.6.peg.1632.
- Sedoheptulose 7-phosphate ⇌ D-Glycero-D-manno-heptose 7-phosphate in the cytoplasm. sedoheptulose 7-phosphate isomerase (reversible) (EC 5.3.1.-), encoded by 521000.6.peg.3339 or 521000.6.peg.3515.
- ATP + D-Glycero-D-manno-heptose 7-phosphate → ADP + D-Glycero-D-manno-heptose 1,7-bisphosphate + H+ in the cytoplasm. D-glycero-D-manno-heptose 7-phosphate kinase (EC 2.7.1.167, 2.7.7.70), encoded by 521000.6.peg.3644.
- D-Glycero-D-manno-heptose 1,7-bisphosphate + H2O → D-Glycero-D-manno-heptose 1-phosphate + phosphate in the cytoplasm. D-glycero-D-manno-heptose 1,7-bisphosphate phosphatase (EC 3.1.3.82, 3.1.3.83), encoded by 521000.6.peg.3746.
- ATP + D-Glycero-D-manno-heptose 1-phosphate + H+ → ADP-D-glycero-D-manno-heptose + Diphosphate in the cytoplasm. D-glycero-D-manno-hepose 1-phosphate adenyltransferase (EC 2.7.1.167, 2.7.7.70), encoded by 521000.6.peg.3644.
- ADP-D-glycero-D-manno-heptose → ADP-L-glycero-D-manno-heptose in the cytoplasm. ADP-D-glycero-D-manno-heptose epimerase (EC 5.1.3.20), encoded by 521000.6.peg.1636.
- dTDP-4-dehydro-6-deoxy-L-mannose(2-) + H+ + NADPH ⇌ dTDP-L-rhamnose + NADP+ in the cytoplasm. dTDP-4-dehydrorhamnose reductase, reversible (EC 1.1.1.133), encoded by 521000.6.peg.1661.
- H2O + UDP-3-O-(3-hydroxytetradecanoyl)-N-acetylglucosamine → Acetate + UDP-3-O-(3-hydroxytetradecanoyl)-D-glucosamine in the cytoplasm. UDP-3-O-acetylglucosamine deacetylase (EC 3.5.1.108), encoded by 521000.6.peg.398.
- (R)-3-Hydroxytetradecanoyl-[acyl-carrier protein] + UDP-3-O-(3-hydroxytetradecanoyl)-D-glucosamine → acyl carrier protein + H+ + UDP-2,3-bis(3-hydroxytetradecanoyl)glucosamine in the cytoplasm. UDP-3-O-(3-hydroxymyristoyl)glucosamine acyltransferase (EC 2.3.1.191), encoded by 521000.6.peg.3722.
- 2,3-Bis(3-hydroxytetradecanoyl)-beta-D-glucosaminyl 1-phosphate + UDP-2,3-bis(3-hydroxytetradecanoyl)glucosamine → H+ + Lipid A Disaccharide + UDP in the cytoplasm. Lipid A disaccaride synthase (EC 2.4.1.182), encoded by 521000.6.peg.3725.
- ATP + Lipid A Disaccharide → ADP + H+ + 2,3,23-Tetrakis(beta-hydroxymyristoyl)-D-glucosaminyl-1,6-beta-D-glucosamine 1,4-bisphosphate in the cytoplasm. Tetraacyldisaccharide 4kinase (EC 2.7.1.130), encoded by 521000.6.peg.2778.
- H2O + UDP-2,3-bis(3-hydroxytetradecanoyl)glucosamine → 2 H+ + 2,3-Bis(3-hydroxytetradecanoyl)-beta-D-glucosaminyl 1-phosphate + UMP in the cytoplasm. UDP-sugar hydrolase (EC 3.6.1.45), encoded by 521000.6.peg.1149.

Genes: 521000.6.peg.1636, 521000.6.peg.1632, 521000.6.peg.2247, 521000.6.peg.2931, 521000.6.peg.2315, 521000.6.peg.1624, 521000.6.peg.1626, 521000.6.peg.552, 521000.6.peg.3644, 521000.6.peg.3746, 521000.6.peg.1625, 521000.6.peg.1589, 521000.6.peg.1634, 521000.6.peg.1635, 521000.6.peg.1623, 521000.6.peg.1629, 521000.6.peg.2781, 521000.6.peg.3493, 521000.6.peg.1950, 521000.6.peg.3725, 521000.6.peg.3339, 521000.6.peg.3515, 521000.6.peg.1661, 521000.6.peg.2778, 521000.6.peg.3722, 521000.6.peg.398, 521000.6.peg.1149